One subsystem of SRR9222096.asm1 (Gibbons-Lab/2021_microbiome_course_data), a genome-scale metabolic model of an organism or community that the file does not name: 4 reactions and 4 genes.
The model file names no subsystems; reactions are grouped by the subsystem or pathway that their identifiers have in BiGG, VMH, KEGG or MetaCyc, so a group may be only a fragment of its pathway.

reaction | equation | compartment | EC | gene rule | PMID
Anthranilate synthase 2 | Chorismate + Ammonium → Anthranilate + H2O + H+ + Pyruvate | cytosol | 4.1.3.27 | k141_159_27 or k141_159_28 or (k141_159_27 and k141_159_28) | -
L-Arogenate hydro-lyase | L-Arogenate → CO2 + H2O + L-Phenylalanine | cytosol | 4.2.1.51, 4.2.1.91 | k141_451_19 | -
Quinate dehydrogenase  NADP | Nicotinamide adenine dinucleotide phosphate + Quinate ⇌ 3-Dehydroquinate + H+ + Nicotinamide adenine dinucleotide phosphate - reduced | cytosol | - | k141_526_155 | -
ARNO | L-Arogenate + Nicotinamide adenine dinucleotide → CO2 + H+ + Nicotinamide adenine dinucleotide - reduced + L-Tyrosine | cytosol | - | - | -

Genes: k141_159_27, k141_159_28, k141_451_19, k141_526_155

Subsystem: Phenylalanine, tyrosine and tryptophan biosynthesis